Pseudomonas putida KT2440 (brsynth/rptools): metacyc:purine nucleobases degradation II (anaerobic)
Organism: Pseudomonas putida KT2440
5 reactions and 11 genes.

- acetate + ATP ⇌ acetyl phosphate + ADP in the cytoplasm. R3E60B554 (EC 2.7.2.1, 2.7.2.15), no gene assigned.
- CoA + acetyl phosphate ⇌ acetyl-CoA + phosphate in the cytoplasm. REA1C9317 (EC 2.3.1.8), encoded by PTA_PSEPK.
- H(+) + H2O + guanine → NH4(+) + xanthine in the cytoplasm. R77447400 (EC 3.5.4.3), encoded by Q88F18_PSEPK.
- xanthine + H2O + NAD(+) → H(+) + NADH + urate in the cytoplasm. RC632F7CC (EC 1.17.1.4), encoded by Q88F20_PSEPK and Q88F21_PSEPK.
- formate + NAD(+) → NADH + CO2 in the cytoplasm. RF6B79438 (EC 1.2.1.2), encoded by (FDHE_PSEPK and Q88QK0_PSEPK and Q88QK1_PSEPK) or (Q88KV3_PSEPK and Q88KV4_PSEPK and Q88KV5_PSEPK and Q88KV6_PSEPK).